AGORA2 Streptococcus pneumoniae SP11 BS70: Galactose metabolism
Organism: Streptococcus pneumoniae SP11 BS70
10 reactions and 15 genes.

1. 6-phospho-beta-galactosidase (6PGALSZ), EC 3.2.1.85
   H2O + Lactose 6-phosphate <-> 6-Phospho-D-galactose + D-glucose  (cytosol)

2. 6-phospho-beta-galactosidase (6PGALSZ2i), EC 3.2.1.85
   H2O + Lactose 6-phosphate <-> 6-Phospho-D-galactose + beta D-glucose  (cytosol)
   Genes: CGSSP11BS70_RS14565 or CGSSP11BS70_RS23185

3. galactose-6-phosphate isomerase (GAL6PI), EC 5.3.1.26
   6-Phospho-D-galactose <-> D-Tagatose 6-phosphate  (cytosol)
   Genes: CGSSP11BS70_RS23220 or CGSSP11BS70_RS23215

4. b-galactosidase (LACZ), EC 3.2.1.23
   H2O + Lactose -> D-Galactose + D-glucose  (cytosol)
   Genes: CGSSP11BS70_RS12720 or CGSSP11BS70_RS16065

5. Galactokinase (GALK), EC 2.7.1.6
   ATP + D-Galactose -> ADP + D-galactopyranose 1-phosphate + H+  (cytosol)
   Genes: CGSSP11BS70_RS21655

6. Galactose-1-Phosphate Uridylyltransferase (GALT), EC 2.7.7.10, 2.7.7.64
   D-galactopyranose 1-phosphate + H+ + UTP <-> Diphosphate + UDP-D-galactose(2-)  (cytosol)
   Genes: CGSSP11BS70_RS21650 or CGSSP11BS70_RS18400

7. UDPglucose 4-Epimerase (UDPG4E), EC 5.1.3.2
   UDPglucose <-> UDP-D-galactose(2-)  (cytosol)
   Genes: CGSSP11BS70_RS22500 or CGSSP11BS70_RS17400 or CGSSP11BS70_RS18395 or CGSSP11BS70_RS21720

8. UDPglucose-Hexose-1-Phosphate Uridylyltransferase (UGLT), EC 2.7.7.12
   D-galactopyranose 1-phosphate + UDPglucose <-> D-Glucose 1-phosphate + UDP-D-galactose(2-)  (cytosol)

9. UTP-Glucose-1-Phosphate Uridylyltransferase (GALU), EC 2.7.7.9
   D-Glucose 1-phosphate + H+ + UTP <-> Diphosphate + UDPglucose  (cytosol)
   Genes: CGSSP11BS70_RS19245

10. Tagatose-bisphosphate aldolase (TGBPA), EC 4.1.2.40
   D-Tagatose 1,6-biphosphate <-> Dihydroxyacetone phosphate + Glyceraldehyde 3-phosphate  (cytosol)
   Genes: CGSSP11BS70_RS23205

Genes: CGSSP11BS70_RS14565, CGSSP11BS70_RS23185, CGSSP11BS70_RS23220, CGSSP11BS70_RS23215, CGSSP11BS70_RS21655, CGSSP11BS70_RS21650, CGSSP11BS70_RS18400, CGSSP11BS70_RS19245, CGSSP11BS70_RS12720, CGSSP11BS70_RS16065, CGSSP11BS70_RS23205, CGSSP11BS70_RS22500, CGSSP11BS70_RS17400, CGSSP11BS70_RS18395, CGSSP11BS70_RS21720